AGORA2 Escherichia coli P0302293 7: Fatty acid synthesis
Organism: Escherichia coli P0302293 7
127 reactions and 10 genes.

1. 2-methylpropionyl-ACPmalonyl-[acyl-carrier-protein] C-acyltransferase (decarboxylating) (3OAS2M3), EC 2.3.1.41
   2-methylpropionyl-ACP,isobutyryl-ACP + proton + Malonyl-[acyl-carrier protein] → 4-methyl-3-oxo-pentanoyl-ACP + acyl carrier protein + Carbon dioxide  (cytosol)
   Genes: ECP03022937_RS06155 and ECP03022937_RS06175

2. 4-methyl-3-oxo-pentanoyl-ACPNADP+ oxidoreductase (3OAR4M5), EC 1.1.1.100
   4-methyl-3-oxo-pentanoyl-ACP + proton + Nicotinamide adenine dinucleotide phosphate - reduced ⇌ 4-methyl-3-hydroxy-pentanoyl-ACP + Nicotinamide adenine dinucleotide phosphate  (cytosol)
   Genes: ECP03022937_RS23425 or ECP03022937_RS06165

3. 3-methylbutanoyl-ACPmalonyl-[acyl-carrier-protein] C-acyltransferase (decarboxylating) (3OAS3M4), EC 2.3.1.41
   3-methylbutanoyl-ACP,isovaleryl-ACP + proton + Malonyl-[acyl-carrier protein] → 5-methyl-3-oxo-hexanoyl-ACP + acyl carrier protein + Carbon dioxide  (cytosol)
   Genes: ECP03022937_RS06155 and ECP03022937_RS06175

4. 5-methyl-3-oxo-hexanoyl-ACPNADP+ oxidoreductase (3OAR5M6), EC 1.1.1.100
   5-methyl-3-oxo-hexanoyl-ACP + proton + Nicotinamide adenine dinucleotide phosphate - reduced ⇌ 5-methyl-3-hydroxy-hexanoyl-ACP + Nicotinamide adenine dinucleotide phosphate  (cytosol)
   Genes: ECP03022937_RS23425 or ECP03022937_RS06165

5. 5-methyl-3-hydroxy-hexanoyl-ACP hydro-lyase (3HAD5M6), EC 4.2.1.59
   5-methyl-3-hydroxy-hexanoyl-ACP → 5-methyl-trans-hex-2-enoyl-ACP + Water  (cytosol)

6. 5-methyl-trans-hex-2-enoyl-ACPNAD+ oxidoreductase (A-specific) (EAR5M6x), EC 1.3.1.9
   5-methyl-trans-hex-2-enoyl-ACP + proton + Nicotinamide adenine dinucleotide - reduced → 5-methyl-hexanoyl-ACP + Nicotinamide adenine dinucleotide  (cytosol)
   Genes: ECP03022937_RS07705

7. 5-methyl-hexanoyl-ACPmalonyl-[acyl-carrier-protein] C-acyltransferase (decarboxylating) (3OAS5M6), EC 2.3.1.41
   5-methyl-hexanoyl-ACP + proton + Malonyl-[acyl-carrier protein] → 7-methyl-3-oxo-octanoyl-ACP + acyl carrier protein + Carbon dioxide  (cytosol)
   Genes: ECP03022937_RS06155 and ECP03022937_RS06175

8. 7-methyl-3-oxo-octanoyl-ACPNADP+ oxidoreductase (3OAR7M8), EC 1.1.1.100
   7-methyl-3-oxo-octanoyl-ACP + proton + Nicotinamide adenine dinucleotide phosphate - reduced ⇌ 7-methyl-3-hydroxy-octanoyl-ACP + Nicotinamide adenine dinucleotide phosphate  (cytosol)
   Genes: ECP03022937_RS23425 or ECP03022937_RS06165

9. 7-methyl-3-hydroxy-octanoyl-ACP hydro-lyase (3HAD7M8), EC 4.2.1.59
   7-methyl-3-hydroxy-octanoyl-ACP → 7-methyl-trans-oct-2-enoyl-ACP + Water  (cytosol)

10. 7-methyl-trans-oct-2-enoyl-ACPNAD+ oxidoreductase (A-specific) (EAR7M8x), EC 1.3.1.9
   7-methyl-trans-oct-2-enoyl-ACP + proton + Nicotinamide adenine dinucleotide - reduced → 7-methyl-octanoyl-ACP + Nicotinamide adenine dinucleotide  (cytosol)
   Genes: ECP03022937_RS07705

11. 7-methyl-octanoyl-ACPmalonyl-[acyl-carrier-protein] C-acyltransferase (decarboxylating) (3OAS7M8), EC 2.3.1.41
   7-methyl-octanoyl-ACP + proton + Malonyl-[acyl-carrier protein] → 9-methyl-3-oxo-decanoyl-ACP + acyl carrier protein + Carbon dioxide  (cytosol)
   Genes: ECP03022937_RS06155 and ECP03022937_RS06175

12. 9-methyl-3-oxo-decanoyl-ACPNADP+ oxidoreductase (3OAR9M10), EC 1.1.1.100
   9-methyl-3-oxo-decanoyl-ACP + proton + Nicotinamide adenine dinucleotide phosphate - reduced ⇌ 9-methyl-3-hydroxy-decanoyl-ACP + Nicotinamide adenine dinucleotide phosphate  (cytosol)
   Genes: ECP03022937_RS06165 or ECP03022937_RS23425

13. 9-methyl-3-hydroxy-decanoyl-ACP hydro-lyase (3HAD9M10), EC 4.2.1.59
   9-methyl-3-hydroxy-decanoyl-ACP → 9-methyl-trans-dec-2-enoyl-ACP + Water  (cytosol)

14. 9-methyl-trans-dec-2-enoyl-ACPNAD+ oxidoreductase (A-specific) (EAR9M10x), EC 1.3.1.9
   9-methyl-trans-dec-2-enoyl-ACP + proton + Nicotinamide adenine dinucleotide - reduced → 9-methyl-decanoyl-ACP + Nicotinamide adenine dinucleotide  (cytosol)
   Genes: ECP03022937_RS07705

15. 9-methyl-decanoyl-ACPmalonyl-[acyl-carrier-protein] C-acyltransferase (decarboxylating) (3OAS9M10), EC 2.3.1.41
   9-methyl-decanoyl-ACP + proton + Malonyl-[acyl-carrier protein] → 11-methyl-3-oxo-dodecanoyl-ACP + acyl carrier protein + Carbon dioxide  (cytosol)
   Genes: ECP03022937_RS06155 and ECP03022937_RS06175

16. 11-methyl-3-oxo-dodecanoyl-ACPNADP+ oxidoreductase (3OAR11M12), EC 1.1.1.100
   11-methyl-3-oxo-dodecanoyl-ACP + proton + Nicotinamide adenine dinucleotide phosphate - reduced ⇌ 11-methyl-3-hydroxy-dodecanoyl-ACP + Nicotinamide adenine dinucleotide phosphate  (cytosol)
   Genes: ECP03022937_RS06165 or ECP03022937_RS23425

17. 11-methyl-3-hydroxy-dodecanoyl-ACP hydro-lyase (3HAD11M12), EC 4.2.1.59
   11-methyl-3-hydroxy-dodecanoyl-ACP → 11-methyl-trans-dodec-2-enoyl-ACP + Water  (cytosol)

18. 11-methyl-trans-dodec-2-enoyl-ACPNAD+ oxidoreductase (A-specific) (EAR11M12x), EC 1.3.1.9
   11-methyl-trans-dodec-2-enoyl-ACP + proton + Nicotinamide adenine dinucleotide - reduced → 11-methyl-dodecanoyl-ACP + Nicotinamide adenine dinucleotide  (cytosol)
   Genes: ECP03022937_RS07705

19. 11-methyl-dodecanoyl-ACPmalonyl-[acyl-carrier-protein] C-acyltransferase (decarboxylating) (3OAS11M12), EC 2.3.1.41
   11-methyl-dodecanoyl-ACP + proton + Malonyl-[acyl-carrier protein] → 13-methyl-3-oxo-tetra-decanoyl-ACP + acyl carrier protein + Carbon dioxide  (cytosol)
   Genes: ECP03022937_RS06155 and ECP03022937_RS06175

20. 13-methyl-3-oxo-tetra-decanoyl-ACPNADP+ oxidoreductase (3OAR13M14), EC 1.1.1.100
   13-methyl-3-oxo-tetra-decanoyl-ACP + proton + Nicotinamide adenine dinucleotide phosphate - reduced ⇌ 13-methyl-3-hydroxy-tetra-decanoyl-ACP + Nicotinamide adenine dinucleotide phosphate  (cytosol)
   Genes: ECP03022937_RS06165 or ECP03022937_RS23425

21. 13-methyl-3-hydroxy-tetra-decanoyl-ACP hydro-lyase (3HAD13M14), EC 4.2.1.59
   13-methyl-3-hydroxy-tetra-decanoyl-ACP → 13-methyl-trans-tetra-dec-2-enoyl-ACP + Water  (cytosol)

22. 13-methyl-trans-tetra-dec-2-enoyl-ACPNAD+ oxidoreductase (A-specific) (EAR13M14x), EC 1.3.1.9
   13-methyl-trans-tetra-dec-2-enoyl-ACP + proton + Nicotinamide adenine dinucleotide - reduced → 13-methyl-tetra-decanoyl-ACP + Nicotinamide adenine dinucleotide  (cytosol)
   Genes: ECP03022937_RS07705

23. 13-methyl-tetra-decanoyl-ACPmalonyl-[acyl-carrier-protein] C-acyltransferase (decarboxylating) (3OAS13M14), EC 2.3.1.41
   13-methyl-tetra-decanoyl-ACP + proton + Malonyl-[acyl-carrier protein] → 15-methyl-3-oxo-hexa-decanoyl-ACP + acyl carrier protein + Carbon dioxide  (cytosol)
   Genes: ECP03022937_RS06175 and ECP03022937_RS06155

24. 15-methyl-3-oxo-hexa-decanoyl-ACPNADP+ oxidoreductase (3OAR15M16), EC 1.1.1.100
   15-methyl-3-oxo-hexa-decanoyl-ACP + proton + Nicotinamide adenine dinucleotide phosphate - reduced ⇌ 15-methyl-3-hydroxy-hexa-decanoyl-ACP + Nicotinamide adenine dinucleotide phosphate  (cytosol)
   Genes: ECP03022937_RS06165 or ECP03022937_RS23425

25. 15-methyl-3-hydroxy-hexa-decanoyl-ACP hydro-lyase (3HAD15M16), EC 4.2.1.59
   15-methyl-3-hydroxy-hexa-decanoyl-ACP → 15-methyl-trans-hexa-dec-2-enoyl-ACP + Water  (cytosol)

26. 15-methyl-trans-hexa-dec-2-enoyl-ACPNAD+ oxidoreductase (A-specific) (EAR15M16x), EC 1.3.1.9
   15-methyl-trans-hexa-dec-2-enoyl-ACP + proton + Nicotinamide adenine dinucleotide - reduced → 15-methyl-hexa-decanoyl-ACP + Nicotinamide adenine dinucleotide  (cytosol)
   Genes: ECP03022937_RS07705

27. 4-methyl-3-oxo-hexanoyl-ACPmalonyl-[acyl-carrier-protein] C-acyltransferase (decarboxylating) (3OAS4M3O6), EC 2.3.1.41
   2-methylbutanoyl-ACP,2-methylbutyryl-ACP + proton + Malonyl-[acyl-carrier protein] → 4-methyl-3-oxo-hexanoyl-ACP + acyl carrier protein + Carbon dioxide  (cytosol)
   Genes: ECP03022937_RS06155 and ECP03022937_RS06175

28. 4-methyl-3-oxo-hexanoyl-ACPNADP+ oxidoreductase (3OAR4M6), EC 1.1.1.100
   4-methyl-3-oxo-hexanoyl-ACP + proton + Nicotinamide adenine dinucleotide phosphate - reduced ⇌ 4-methyl-3-hydroxy-hexanoyl-ACP + Nicotinamide adenine dinucleotide phosphate  (cytosol)
   Genes: ECP03022937_RS23425 or ECP03022937_RS06165

29. 4-methyl-3-hydroxy-hexanoyl-ACP hydro-lyase (3HAD4M6), EC 4.2.1.59
   4-methyl-3-hydroxy-hexanoyl-ACP → 4-methyl-trans-hex-2-enoyl-ACP + Water  (cytosol)

30. 4-methyl-trans-hex-2-enoyl-ACPNAD+ oxidoreductase (A-specific) (EAR4M6x), EC 1.3.1.9
   4-methyl-trans-hex-2-enoyl-ACP + proton + Nicotinamide adenine dinucleotide - reduced → 4-methyl-hexanoyl-ACP + Nicotinamide adenine dinucleotide  (cytosol)
   Genes: ECP03022937_RS07705

31. 4-methyl-hexanoyl-ACPmalonyl-[acyl-carrier-protein] C-acyltransferase (decarboxylating) (3OAS4M6), EC 2.3.1.41
   4-methyl-hexanoyl-ACP + proton + Malonyl-[acyl-carrier protein] → 6-methyl-3-oxo-octanoyl-ACP + acyl carrier protein + Carbon dioxide  (cytosol)
   Genes: ECP03022937_RS06155 and ECP03022937_RS06175

32. 6-methyl-3-oxo-octanoyl-ACPNADP+ oxidoreductase (3OAR6M8), EC 1.1.1.100
   6-methyl-3-oxo-octanoyl-ACP + proton + Nicotinamide adenine dinucleotide phosphate - reduced ⇌ 6-methyl-3-hydroxy-octanoyl-ACP + Nicotinamide adenine dinucleotide phosphate  (cytosol)
   Genes: ECP03022937_RS23425 or ECP03022937_RS06165

33. 6-methyl-3-hydroxy-octanoyl-ACP hydro-lyase (3HAD6M8), EC 4.2.1.59
   6-methyl-3-hydroxy-octanoyl-ACP → 6-methyl-trans-oct-2-enoyl-ACP + Water  (cytosol)

34. 6-methyl-trans-oct-2-enoyl-ACPNAD+ oxidoreductase (A-specific) (EAR6M8x), EC 1.3.1.9
   6-methyl-trans-oct-2-enoyl-ACP + proton + Nicotinamide adenine dinucleotide - reduced → 6-methyl-octanoyl-ACP + Nicotinamide adenine dinucleotide  (cytosol)
   Genes: ECP03022937_RS07705

35. 6-methyl-octanoyl-ACPmalonyl-[acyl-carrier-protein] C-acyltransferase (decarboxylating) (3OAS6M8), EC 2.3.1.41
   6-methyl-octanoyl-ACP + proton + Malonyl-[acyl-carrier protein] → 8-methyl-3-oxo-decanoyl-ACP + acyl carrier protein + Carbon dioxide  (cytosol)
   Genes: ECP03022937_RS06175 and ECP03022937_RS06155

36. 8-methyl-3-oxo-decanoyl-ACPNADP+ oxidoreductase (3OAR8M10), EC 1.1.1.100
   8-methyl-3-oxo-decanoyl-ACP + proton + Nicotinamide adenine dinucleotide phosphate - reduced ⇌ 8-methyl-3-hydroxy-decanoyl-ACP + Nicotinamide adenine dinucleotide phosphate  (cytosol)
   Genes: ECP03022937_RS06165 or ECP03022937_RS23425

37. 8-methyl-3-hydroxy-decanoyl-ACP hydro-lyase (3HAD8M10), EC 4.2.1.59
   8-methyl-3-hydroxy-decanoyl-ACP → 8-methyl-trans-dec-2-enoyl-ACP + Water  (cytosol)

38. 8-methyl-trans-dec-2-enoyl-ACPNAD+ oxidoreductase (A-specific) (EAR8M10x), EC 1.3.1.9
   8-methyl-trans-dec-2-enoyl-ACP + proton + Nicotinamide adenine dinucleotide - reduced → 8-methyl-decanoyl-ACP + Nicotinamide adenine dinucleotide  (cytosol)
   Genes: ECP03022937_RS07705

39. 8-methyl-decanoyl-ACPmalonyl-[acyl-carrier-protein] C-acyltransferase (decarboxylating) (3OAS8M10), EC 2.3.1.41
   8-methyl-decanoyl-ACP + proton + Malonyl-[acyl-carrier protein] → 10-methyl-3-oxo-dodecanoyl-ACP + acyl carrier protein + Carbon dioxide  (cytosol)
   Genes: ECP03022937_RS06175 and ECP03022937_RS06155

40. 10-methyl-3-oxo-dodecanoyl-ACPNADP+ oxidoreductase (3OAR10M12), EC 1.1.1.100
   10-methyl-3-oxo-dodecanoyl-ACP + proton + Nicotinamide adenine dinucleotide phosphate - reduced ⇌ 10-methyl-3-hydroxy-dodecanoyl-ACP + Nicotinamide adenine dinucleotide phosphate  (cytosol)
   Genes: ECP03022937_RS23425 or ECP03022937_RS06165

41. 10-methyl-3-hydroxy-dodecanoyl-ACP hydro-lyase (3HAD10M12), EC 4.2.1.59
   10-methyl-3-hydroxy-dodecanoyl-ACP → 10-methyl-trans-dodec-2-enoyl-ACP + Water  (cytosol)

42. 10-methyl-trans-dodec-2-enoyl-ACPNAD+ oxidoreductase (A-specific) (EAR10M12x), EC 1.3.1.9
   10-methyl-trans-dodec-2-enoyl-ACP + proton + Nicotinamide adenine dinucleotide - reduced → 10-methyl-dodecanoyl-ACP + Nicotinamide adenine dinucleotide  (cytosol)
   Genes: ECP03022937_RS07705

43. 10-methyl-dodecanoyl-ACPmalonyl-[acyl-carrier-protein] C-acyltransferase (decarboxylating) (3OAS10M12), EC 2.3.1.41
   10-methyl-dodecanoyl-ACP + proton + Malonyl-[acyl-carrier protein] → 12-methyl-3-oxo-tetra-decanoyl-ACP + acyl carrier protein + Carbon dioxide  (cytosol)
   Genes: ECP03022937_RS06155 and ECP03022937_RS06175

44. 12-methyl-3-oxo-tetra-decanoyl-ACPNADP+ oxidoreductase (3OAR12M14), EC 1.1.1.100
   12-methyl-3-oxo-tetra-decanoyl-ACP + proton + Nicotinamide adenine dinucleotide phosphate - reduced ⇌ 12-methyl-3-hydroxy-tetra-decanoyl-ACP + Nicotinamide adenine dinucleotide phosphate  (cytosol)
   Genes: ECP03022937_RS06165 or ECP03022937_RS23425

45. 12-methyl-3-hydroxy-tetra-decanoyl-ACP hydro-lyase (3HAD12M14), EC 4.2.1.59
   12-methyl-3-hydroxy-tetra-decanoyl-ACP → 12-methyl-trans-tetra-dec-2-enoyl-ACP + Water  (cytosol)

46. 12-methyl-trans-tetra-dec-2-enoyl-ACPNAD+ oxidoreductase (A-specific) (EAR12M14x), EC 1.3.1.9
   12-methyl-trans-tetra-dec-2-enoyl-ACP + proton + Nicotinamide adenine dinucleotide - reduced → 12-methyl-tetra-decanoyl-ACP + Nicotinamide adenine dinucleotide  (cytosol)
   Genes: ECP03022937_RS07705

47. 12-methyl-tetra-decanoyl-ACPmalonyl-[acyl-carrier-protein] C-acyltransferase (decarboxylating) (3OAS12M14), EC 2.3.1.41
   12-methyl-tetra-decanoyl-ACP + proton + Malonyl-[acyl-carrier protein] → 14-methyl-3-oxo-hexa-decanoyl-ACP + acyl carrier protein + Carbon dioxide  (cytosol)
   Genes: ECP03022937_RS06155 and ECP03022937_RS06175

48. 14-methyl-3-oxo-hexa-decanoyl-ACPNADP+ oxidoreductase (3OAR14M16), EC 1.1.1.100
   14-methyl-3-oxo-hexa-decanoyl-ACP + proton + Nicotinamide adenine dinucleotide phosphate - reduced ⇌ 14-methyl-3-hydroxy-hexa-decanoyl-ACP + Nicotinamide adenine dinucleotide phosphate  (cytosol)
   Genes: ECP03022937_RS06165 or ECP03022937_RS23425

49. 14-methyl-3-hydroxy-hexa-decanoyl-ACP hydro-lyase (3HAD14M16), EC 4.2.1.59
   14-methyl-3-hydroxy-hexa-decanoyl-ACP → 14-methyl-trans-hexa-dec-2-enoyl-ACP + Water  (cytosol)

50. 14-methyl-trans-hexa-dec-2-enoyl-ACPNAD+ oxidoreductase (A-specific) (EAR14M16x), EC 1.3.1.9
   14-methyl-trans-hexa-dec-2-enoyl-ACP + proton + Nicotinamide adenine dinucleotide - reduced → 14-methyl-hexa-decanoyl-ACP + Nicotinamide adenine dinucleotide  (cytosol)
   Genes: ECP03022937_RS07705

51. 10-methyl-trans-undec-2-enoyl-ACPNAD+ oxidoreductase (A-specific) (EAR10M11x), EC 1.3.1.9
   10-methyl-trans-undec-2-enoyl-ACP + proton + Nicotinamide adenine dinucleotide - reduced → 10-methyl-undecanoyl-ACP + Nicotinamide adenine dinucleotide  (cytosol)
   Genes: ECP03022937_RS07705

52. 10-methyl-undecanoyl-ACPmalonyl-[acyl-carrier-protein] C-acyltransferase (decarboxylating) (3OAS10M11), EC 2.3.1.41
   10-methyl-undecanoyl-ACP + proton + Malonyl-[acyl-carrier protein] → 12-methyl-3-oxo-tridecanoyl-ACP + acyl carrier protein + Carbon dioxide  (cytosol)
   Genes: ECP03022937_RS06175 and ECP03022937_RS06155

53. 12-methyl-3-oxo-tridecanoyl-ACPNADP+ oxidoreductase (3OAR12M13), EC 1.1.1.100
   12-methyl-3-oxo-tridecanoyl-ACP + proton + Nicotinamide adenine dinucleotide phosphate - reduced ⇌ 12-methyl-3-hydroxy-tridecanoyl-ACP + Nicotinamide adenine dinucleotide phosphate  (cytosol)
   Genes: ECP03022937_RS23425 or ECP03022937_RS06165

54. 12-methyl-trans-tridec-2-enoyl-ACPNAD+ oxidoreductase (A-specific) (EAR12M13x), EC 1.3.1.9
   12-methyl-trans-tridec-2-enoyl-ACP + proton + Nicotinamide adenine dinucleotide - reduced → 12-methyl-tridecanoyl-ACP + Nicotinamide adenine dinucleotide  (cytosol)
   Genes: ECP03022937_RS07705

55. 12-methyl-tridecanoyl-ACPmalonyl-[acyl-carrier-protein] C-acyltransferase (decarboxylating) (3OAS12M13), EC 2.3.1.41
   12-methyl-tridecanoyl-ACP + proton + Malonyl-[acyl-carrier protein] → 14-methyl-3-oxo-pentadecanoyl-ACP + acyl carrier protein + Carbon dioxide  (cytosol)
   Genes: ECP03022937_RS06175 and ECP03022937_RS06155

56. 14-methyl-3-oxo-pentadecanoyl-ACPNADP+ oxidoreductase (3OAR14M15), EC 1.1.1.100
   14-methyl-3-oxo-pentadecanoyl-ACP + proton + Nicotinamide adenine dinucleotide phosphate - reduced ⇌ 14-methyl-3-hydroxy-pentadecanoyl-ACP + Nicotinamide adenine dinucleotide phosphate  (cytosol)
   Genes: ECP03022937_RS06165 or ECP03022937_RS23425

57. 14-methyl-trans-pentadec-2-enoyl-ACPNAD+ oxidoreductase (A-specific) (EAR14M15x), EC 1.3.1.9
   14-methyl-trans-pentadec-2-enoyl-ACP + proton + Nicotinamide adenine dinucleotide - reduced → 14-methyl-pentadecanoyl-ACP + Nicotinamide adenine dinucleotide  (cytosol)
   Genes: ECP03022937_RS07705

58. 4-methyl-trans-pent-2-enoyl-ACPNAD+ oxidoreductase (A-specific) (EAR4M5x), EC 1.3.1.9
   4-methyl-trans-pent-2-enoyl-ACP + proton + Nicotinamide adenine dinucleotide - reduced → 4-methyl-pentanoyl-ACP + Nicotinamide adenine dinucleotide  (cytosol)
   Genes: ECP03022937_RS07705

59. 4-methyl-pentanoyl-ACPmalonyl-[acyl-carrier-protein] C-acyltransferase (decarboxylating) (3OAS4M5), EC 2.3.1.41
   4-methyl-pentanoyl-ACP + proton + Malonyl-[acyl-carrier protein] → 6-methyl-3-oxo-heptanoyl-ACP + acyl carrier protein + Carbon dioxide  (cytosol)
   Genes: ECP03022937_RS06175 and ECP03022937_RS06155

60. 6-methyl-3-oxo-heptanoyl-ACPNADP+ oxidoreductase (3OAR6M7), EC 1.1.1.100
   6-methyl-3-oxo-heptanoyl-ACP + proton + Nicotinamide adenine dinucleotide phosphate - reduced ⇌ 6-methyl-3-hydroxy-heptanoyl-ACP + Nicotinamide adenine dinucleotide phosphate  (cytosol)
   Genes: ECP03022937_RS06165 or ECP03022937_RS23425

61. 6-methyl-trans-hept-2-enoyl-ACPNAD+ oxidoreductase (A-specific) (EAR6M7x), EC 1.3.1.9
   6-methyl-trans-hept-2-enoyl-ACP + proton + Nicotinamide adenine dinucleotide - reduced → 6-methyl-heptanoyl-ACP + Nicotinamide adenine dinucleotide  (cytosol)
   Genes: ECP03022937_RS07705

62. 6-methyl-heptanoyl-ACPmalonyl-[acyl-carrier-protein] C-acyltransferase (decarboxylating) (3OAS6M7), EC 2.3.1.41
   6-methyl-heptanoyl-ACP + proton + Malonyl-[acyl-carrier protein] → 8-methyl-3-oxo-nonanoyl-ACP + acyl carrier protein + Carbon dioxide  (cytosol)
   Genes: ECP03022937_RS06155 and ECP03022937_RS06175

63. 8-methyl-3-oxo-nonanoyl-ACPNADP+ oxidoreductase (3OAR8M9), EC 1.1.1.100
   8-methyl-3-oxo-nonanoyl-ACP + proton + Nicotinamide adenine dinucleotide phosphate - reduced ⇌ 8-methyl-3-hydroxy-nonanoyl-ACP + Nicotinamide adenine dinucleotide phosphate  (cytosol)
   Genes: ECP03022937_RS23425 or ECP03022937_RS06165

64. 8-methyl-trans-non-2-enoyl-ACPNAD+ oxidoreductase (A-specific) (EAR8M9x), EC 1.3.1.9
   8-methyl-trans-non-2-enoyl-ACP + proton + Nicotinamide adenine dinucleotide - reduced → 8-methyl-nonanoyl-ACP + Nicotinamide adenine dinucleotide  (cytosol)
   Genes: ECP03022937_RS07705

65. 8-methyl-nonanoyl-ACPmalonyl-[acyl-carrier-protein] C-acyltransferase (decarboxylating) (3OAS8M9), EC 2.3.1.41
   8-methyl-nonanoyl-ACP + proton + Malonyl-[acyl-carrier protein] → 10-methyl-3-oxo-undecanoyl-ACP + acyl carrier protein + Carbon dioxide  (cytosol)
   Genes: ECP03022937_RS06155 and ECP03022937_RS06175

66. 10-methyl-3-oxo-undecanoyl-ACPNADP+ oxidoreductase (3OAR10M11), EC 1.1.1.100
   10-methyl-3-oxo-undecanoyl-ACP + proton + Nicotinamide adenine dinucleotide phosphate - reduced ⇌ 10-methyl-3-hydroxy-undecanoyl-ACP + Nicotinamide adenine dinucleotide phosphate  (cytosol)
   Genes: ECP03022937_RS06165 or ECP03022937_RS23425

67. 3-hydroxyacyl-CoA dehydratase (3-hydroxyisobutyryl-CoA) (ECOAH12), EC 4.2.1.17
   2-Methylprop-2-enoyl-CoA + Water → (S)-3-Hydroxyisobutyryl-CoA  (cytosol)
   Genes: ECP03022937_RS13240 or ECP03022937_RS21470

68. 3-hydroxyacyl-CoA ((R)-3-hydroxybutanoyl-CoA) (ECOAH1R), EC 4.2.1.55
   (R)-3-hydroxybutanoyl-CoA(4-) ⇌ crotonoyl-CoA(4-) + Water  (cytosol)
   Genes: ECP03022937_RS23415

69. 3-hydroxyacyl-CoA dehydratase (3-hydroxybutanoyl-CoA) (ECOAH1), EC 4.2.1.17
   (S)-3-hydroxybutanoyl-CoA(4-) ⇌ crotonoyl-CoA(4-) + Water  (cytosol)
   Genes: ECP03022937_RS13240 or ECP03022937_RS21470

70. 2-Methylprop-2-enoyl-CoA (2-Methylbut-2-enoyl-CoA) (ECOAH9), EC 4.2.1.17
   2-methylcrotonoyl-CoA(4-) + Water ⇌ (2S,3S)-3-hydroxy-2-methylbutanoyl-CoA(4-)  (cytosol)
   Genes: ECP03022937_RS13240 or ECP03022937_RS21470

71. 3-hydroxyacyl-CoA dehydrogenase (2-Methylacetoacetyl-CoA) (HACD9), EC 1.1.1.35
   (2S,3S)-3-hydroxy-2-methylbutanoyl-CoA(4-) + Nicotinamide adenine dinucleotide ⇌ 2-methylacetoacetyl-CoA(4-) + proton + Nicotinamide adenine dinucleotide - reduced  (cytosol)
   Genes: unknown gene and (ECP03022937_RS13240 or ECP03022937_RS21470)

72. Fatty-Acid- Coenzyme A Ligase (Tetradecanoate) (FACOAL140i), EC 6.2.1.3
   ATP + Coenzyme A + tetradecanoate (n-C14:0) → AMP + Diphosphate + Tetradecanoyl-CoA (n-C14:0CoA)  (cytosol)
   Genes: ECP03022937_RS10335

73. C160 Fatty Acid Activation (FACOAL160i), EC 6.2.1.3
   ATP + Coenzyme A + Hexadecanoate (n-C16:0) → AMP + Palmitoyl-CoA (n-C16:0CoA) + Diphosphate  (cytosol)
   Genes: ECP03022937_RS10335

74. Fatty-Acid- Coenzyme A Ligase (Hexadecenoate) (FACOAL161)
   ATP + Coenzyme A + Hexadecenoate (n-C16:1) ⇌ AMP + Hexadecenoyl-CoA (n-C16:1CoA) + Diphosphate  (cytosol)
   Genes: ECP03022937_RS10335

75. C180 Fatty Acid Activation (FACOAL180i), EC 6.2.1.3
   ATP + Coenzyme A + octadecanoate (n-C18:0) → AMP + Diphosphate + Stearoyl-CoA (n-C18:0CoA)  (cytosol)
   Genes: ECP03022937_RS10335

76. C181 Fatty Acid Activation (FACOAL181i), EC 6.2.1.3
   ATP + Coenzyme A + octadecenoate (n-C18:1) → AMP + Octadecenoyl-CoA (n-C18:1CoA) + Diphosphate  (cytosol)
   Genes: ECP03022937_RS10335

77. fatty-acid--CoA ligase (ANTEISO15) (FACOALAI15), EC 6.2.1.3
   ATP + Coenzyme A + Fatty acid (Anteiso-C15:0) ⇌ fa4coa,Anteiso-C15:0 CoA Anteisopentadecanoyl-CoA + AMP + Diphosphate  (cytosol)
   Genes: ECP03022937_RS10335

78. fatty-acid--CoA ligase (ANTEISO17) (FACOALAI17), EC 6.2.1.3
   ATP + Coenzyme A + Fatty acid (Anteiso-C17:0) ⇌ fa12coa,Anteiso-C17:0 CoA Anteisoheptadecanoyl-CoA + AMP + Diphosphate  (cytosol)
   Genes: ECP03022937_RS10335

79. fatty-acid--CoA ligase (ISO14) (FACOALI14), EC 6.2.1.3
   ATP + Coenzyme A + Fatty acid (Iso-C14:0) ⇌ AMP + fa1coa,Iso-C14:0 CoA Isotetradecanoyl-CoA + Diphosphate  (cytosol)
   Genes: ECP03022937_RS10335

80. fatty-acid--CoA ligase (ISO15) (FACOALI15), EC 6.2.1.3
   ATP + Coenzyme A + Fatty acid (Iso-C15:0) ⇌ AMP + fa3coa,Iso-C15:0 CoA Isopentadecanoyl-CoA + Diphosphate  (cytosol)
   Genes: ECP03022937_RS10335

81. fatty-acid--CoA ligase (ISO16) (FACOALI16), EC 6.2.1.3
   ATP + Coenzyme A + Fatty acid (iso-C16:0) ⇌ AMP + fa6coa,Iso-C16:0 CoA Isohexadecanoyl-CoA + Diphosphate  (cytosol)
   Genes: ECP03022937_RS10335

82. fatty-acid--CoA ligase (ISO17) (FACOALI17), EC 6.2.1.3
   ATP + Coenzyme A + Fatty acid (Iso-C17:0) ⇌ AMP + fa11coa, Iso-C17:0 CoA Isoheptadecanoyl-CoA + Diphosphate  (cytosol)
   Genes: ECP03022937_RS10335

83. 3-hydroxyacyl-CoA dehydrogenase (acetoacetyl-CoA) (HACD1), EC 1.1.1.35
   Acetoacetyl-CoA + proton + Nicotinamide adenine dinucleotide - reduced ⇌ (S)-3-hydroxybutanoyl-CoA(4-) + Nicotinamide adenine dinucleotide  (cytosol)
   Genes: unknown gene and (ECP03022937_RS13240 or ECP03022937_RS21470)

84. 3-hydroxyacyl-CoA dehydrogenase (3-oxohexanoyl-CoA) (HACD2), EC 1.1.1.35
   3-Oxohexanoyl-CoA + proton + Nicotinamide adenine dinucleotide - reduced ⇌ (S)-3-Hydroxyhexanoyl-CoA + Nicotinamide adenine dinucleotide  (cytosol)
   Genes: (ECP03022937_RS21470 or ECP03022937_RS13240) and unknown gene

85. 3-hydroxyacyl-CoA dehydrogenase (3-oxooctanoyl-CoA) (HACD3), EC 1.1.1.35
   3-Oxooctanoyl-CoA + proton + Nicotinamide adenine dinucleotide - reduced ⇌ (S)-3-Hydroxyoctanoyl-CoA + Nicotinamide adenine dinucleotide  (cytosol)
   Genes: (ECP03022937_RS13240 or ECP03022937_RS21470) and unknown gene

86. 3-hydroxyacyl-CoA dehydratase (3-hydroxyoctanoyl-CoA) (ECOAH3), EC 4.2.1.17
   (S)-3-Hydroxyoctanoyl-CoA ⇌ Water + trans-Oct-2-enoyl-CoA  (cytosol)
   Genes: ECP03022937_RS13240 or ECP03022937_RS21470

87. 3-hydroxyacyl-CoA dehydrogenase (3-oxodecanoyl-CoA) (HACD4), EC 1.1.1.35
   3-Oxodecanoyl-CoA + proton + Nicotinamide adenine dinucleotide - reduced ⇌ (S)-3-Hydroxydecanoyl-CoA + Nicotinamide adenine dinucleotide  (cytosol)
   Genes: (ECP03022937_RS21470 or ECP03022937_RS13240) and unknown gene

88. 3-hydroxyacyl-CoA dehydratase (3-hydroxydecanoyl-CoA) (ECOAH4), EC 4.2.1.17
   (S)-3-Hydroxydecanoyl-CoA ⇌ trans-Dec-2-enoyl-CoA + Water  (cytosol)
   Genes: ECP03022937_RS21470 or ECP03022937_RS13240

89. 3-hydroxyacyl-CoA dehydrogenase (3-oxododecanoyl-CoA) (HACD5), EC 1.1.1.35
   3-Oxododecanoyl-CoA + proton + Nicotinamide adenine dinucleotide - reduced ⇌ (S)-3-Hydroxydodecanoyl-CoA + Nicotinamide adenine dinucleotide  (cytosol)
   Genes: (ECP03022937_RS13240 or ECP03022937_RS21470) and unknown gene

90. 3-hydroxyacyl-CoA dehydratase (3-hydroxydodecanoyl-CoA) (ECOAH5), EC 4.2.1.17
   (S)-3-Hydroxydodecanoyl-CoA ⇌ trans-Dodec-2-enoyl-CoA + Water  (cytosol)
   Genes: ECP03022937_RS13240 or ECP03022937_RS21470

91. 3-hydroxyacyl-CoA dehydrogenase (3-oxotetradecanoyl-CoA) (HACD6), EC 1.1.1.35
   3-Oxotetradecanoyl-CoA + proton + Nicotinamide adenine dinucleotide - reduced ⇌ (S)-3-Hydroxytetradecanoyl-CoA + Nicotinamide adenine dinucleotide  (cytosol)
   Genes: unknown gene and (ECP03022937_RS21470 or ECP03022937_RS13240)

92. 3-hydroxyacyl-CoA dehydratase (3-hydroxytetradecanoyl-CoA) (ECOAH6), EC 4.2.1.17
   (S)-3-Hydroxytetradecanoyl-CoA ⇌ Water + trans-Tetradec-2-enoyl-CoA  (cytosol)
   Genes: ECP03022937_RS13240 or ECP03022937_RS21470

93. 3-hydroxyacyl-CoA dehydrogenase (3-oxohexadecanoyl-CoA) (HACD7), EC 1.1.1.35
   3-oxopalmitoyl-CoA(4-) + proton + Nicotinamide adenine dinucleotide - reduced ⇌ (S)-3-Hydroxyhexadecanoyl-CoA + Nicotinamide adenine dinucleotide  (cytosol)
   Genes: unknown gene and (ECP03022937_RS21470 or ECP03022937_RS13240)

94. 3-hydroxyacyl-CoA dehydratase (3-hydroxyhexadecanoyl-CoA) (ECOAH7), EC 4.2.1.17
   (S)-3-Hydroxyhexadecanoyl-CoA ⇌ Water + trans-Hexadec-2-enoyl-CoA  (cytosol)
   Genes: ECP03022937_RS13240 or ECP03022937_RS21470

95. 3-hydroxyadipyl-CoA dehydrogenase (NADH) (HADPCOADH3), EC 1.1.1.35
   (3S)-3-Hydroxyadipyl-CoA + Nicotinamide adenine dinucleotide → proton + Nicotinamide adenine dinucleotide - reduced + 3-Oxoadipyl-CoA  (cytosol)
   Genes: unknown gene and (ECP03022937_RS13240 or ECP03022937_RS21470)

96. beta-ketoacyl-ACP synthase (KAS14), EC 2.3.1.41
   Acetyl-ACP + proton + Malonyl-[acyl-carrier protein] → acyl carrier protein + Acetoacetyl-ACP + Carbon dioxide  (cytosol)
   Genes: (ECP03022937_RS06155 and ECP03022937_RS06175) or ECP03022937_RS13155

97. 3-oxoacyl-[acyl-carrier-protein] reductase (n-C4:0) (3OAR40), EC 1.1.1.100
   Acetoacetyl-ACP + proton + Nicotinamide adenine dinucleotide phosphate - reduced ⇌ (3R)-3-Hydroxyacyl-[acyl-carrier protein] + Nicotinamide adenine dinucleotide phosphate  (cytosol)
   Genes: ECP03022937_RS23425 or ECP03022937_RS06165

98. 3-hydroxyacyl-[acyl-carrier-protein] dehydratase (n-C4:0) (3HAD40), EC 4.2.1.59
   (3R)-3-Hydroxyacyl-[acyl-carrier protein] → But-2-enoyl-[acyl-carrier protein] + Water  (cytosol)

99. enoyl-[acyl-carrier-protein] reductase (NADH) (n-C4:0) (EAR40x), EC 1.3.1.9
   But-2-enoyl-[acyl-carrier protein] + proton + Nicotinamide adenine dinucleotide - reduced → Butyryl-ACP (n-C4:0ACP) + Nicotinamide adenine dinucleotide  (cytosol)
   Genes: ECP03022937_RS07705

100. 3-oxoacyl-[acyl-carrier-protein] synthase (n-C6:0) (3OAS60), EC 2.3.1.41
   Butyryl-ACP (n-C4:0ACP) + proton + Malonyl-[acyl-carrier protein] → 3-Oxohexanoyl-[acyl-carrier protein] + acyl carrier protein + Carbon dioxide  (cytosol)
   Genes: (ECP03022937_RS06175 and ECP03022937_RS06155) or ECP03022937_RS13155

101. 3-oxoacyl-[acyl-carrier-protein] reductase (n-C6:0) (3OAR60), EC 1.1.1.100
   3-Oxohexanoyl-[acyl-carrier protein] + proton + Nicotinamide adenine dinucleotide phosphate - reduced ⇌ (R)-3-Hydroxyhexanoyl-[acyl-carrier protein] + Nicotinamide adenine dinucleotide phosphate  (cytosol)
   Genes: ECP03022937_RS06165 or ECP03022937_RS23425

102. 3-hydroxyacyl-[acyl-carrier-protein] dehydratase (n-C6:0) (3HAD60), EC 4.2.1.59
   (R)-3-Hydroxyhexanoyl-[acyl-carrier protein] → Water + trans-Hex-2-enoyl-[acyl-carrier protein]  (cytosol)

103. enoyl-[acyl-carrier-protein] reductase (NADH) (n-C6:0) (EAR60x), EC 1.3.1.9
   proton + Nicotinamide adenine dinucleotide - reduced + trans-Hex-2-enoyl-[acyl-carrier protein] → Hexanoyl-ACP (n-C6:0ACP) + Nicotinamide adenine dinucleotide  (cytosol)
   Genes: ECP03022937_RS07705

104. 3-oxoacyl-[acyl-carrier-protein] synthase (n-C8:0) (3OAS80), EC 2.3.1.41
   proton + Hexanoyl-ACP (n-C6:0ACP) + Malonyl-[acyl-carrier protein] → 3-Oxooctanoyl-[acyl-carrier protein] + acyl carrier protein + Carbon dioxide  (cytosol)
   Genes: (ECP03022937_RS06155 and ECP03022937_RS06175) or ECP03022937_RS13155

105. 3-oxoacyl-[acyl-carrier-protein] reductase (n-C8:0) (3OAR80), EC 1.1.1.100
   3-Oxooctanoyl-[acyl-carrier protein] + proton + Nicotinamide adenine dinucleotide phosphate - reduced ⇌ (R)-3-Hydroxyoctanoyl-[acyl-carrier protein] + Nicotinamide adenine dinucleotide phosphate  (cytosol)
   Genes: ECP03022937_RS23425 or ECP03022937_RS06165

106. 3-hydroxyacyl-[acyl-carrier-protein] dehydratase (n-C8:0) (3HAD80), EC 4.2.1.59
   (R)-3-Hydroxyoctanoyl-[acyl-carrier protein] → Water + trans-Oct-2-enoyl-[acyl-carrier protein]  (cytosol)

107. enoyl-[acyl-carrier-protein] reductase (NADH) (n-C8:0) (EAR80x), EC 1.3.1.9
   proton + Nicotinamide adenine dinucleotide - reduced + trans-Oct-2-enoyl-[acyl-carrier protein] → Nicotinamide adenine dinucleotide + Octanoyl-ACP (n-C8:0ACP)  (cytosol)
   Genes: ECP03022937_RS07705

108. 3-oxoacyl-[acyl-carrier-protein] synthase (n-C10:0) (3OAS100), EC 2.3.1.41
   proton + Malonyl-[acyl-carrier protein] + Octanoyl-ACP (n-C8:0ACP) → 3-Oxodecanoyl-[acyl-carrier protein] + acyl carrier protein + Carbon dioxide  (cytosol)
   Genes: (ECP03022937_RS06155 and ECP03022937_RS06175) or ECP03022937_RS13155

109. 3-oxoacyl-[acyl-carrier-protein] reductase (n-C10:0) (3OAR100), EC 1.1.1.100
   3-Oxodecanoyl-[acyl-carrier protein] + proton + Nicotinamide adenine dinucleotide phosphate - reduced ⇌ (R)-3-Hydroxydecanoyl-[acyl-carrier protein] + Nicotinamide adenine dinucleotide phosphate  (cytosol)
   Genes: ECP03022937_RS06165 or ECP03022937_RS23425

110. 3-hydroxyacyl-[acyl-carrier-protein] dehydratase (n-C10:0) (3HAD100), EC 4.2.1.59
   (R)-3-Hydroxydecanoyl-[acyl-carrier protein] → Water + trans-Dec-2-enoyl-[acyl-carrier protein]  (cytosol)

111. enoyl-[acyl-carrier-protein] reductase (NADH) (n-C10:0) (EAR100x), EC 1.3.1.9
   proton + Nicotinamide adenine dinucleotide - reduced + trans-Dec-2-enoyl-[acyl-carrier protein] → Decanoyl-ACP (n-C10:0ACP) + Nicotinamide adenine dinucleotide  (cytosol)
   Genes: ECP03022937_RS07705

112. 3-oxoacyl-[acyl-carrier-protein] synthase (n-C12:0) (3OAS120), EC 2.3.1.41
   Decanoyl-ACP (n-C10:0ACP) + proton + Malonyl-[acyl-carrier protein] → 3-Oxododecanoyl-[acyl-carrier protein] + acyl carrier protein + Carbon dioxide  (cytosol)
   Genes: (ECP03022937_RS06155 and ECP03022937_RS06175) or ECP03022937_RS13155

113. 3-oxoacyl-[acyl-carrier-protein] reductase (n-C12:0) (3OAR120), EC 1.1.1.100
   3-Oxododecanoyl-[acyl-carrier protein] + proton + Nicotinamide adenine dinucleotide phosphate - reduced ⇌ (R)-3-Hydroxydodecanoyl-[acyl-carrier protein] + Nicotinamide adenine dinucleotide phosphate  (cytosol)
   Genes: ECP03022937_RS23425 or ECP03022937_RS06165

114. 3-hydroxyacyl-[acyl-carrier-protein] dehydratase (n-C12:0) (3HAD120), EC 4.2.1.59
   (R)-3-Hydroxydodecanoyl-[acyl-carrier protein] → Water + trans-Dodec-2-enoyl-[acyl-carrier protein]  (cytosol)

115. enoyl-[acyl-carrier-protein] reductase (NADH) (n-C12:0) (EAR120x), EC 1.3.1.9
   proton + Nicotinamide adenine dinucleotide - reduced + trans-Dodec-2-enoyl-[acyl-carrier protein] → Dodecanoyl-ACP (n-C12:0ACP) + Nicotinamide adenine dinucleotide  (cytosol)
   Genes: ECP03022937_RS07705

116. 3-oxoacyl-[acyl-carrier-protein] synthase (n-C14:0) (3OAS140), EC 2.3.1.41
   Dodecanoyl-ACP (n-C12:0ACP) + proton + Malonyl-[acyl-carrier protein] → 3-Oxotetradecanoyl-[acyl-carrier protein] + acyl carrier protein + Carbon dioxide  (cytosol)
   Genes: (ECP03022937_RS06175 and ECP03022937_RS06155) or ECP03022937_RS13155

117. 3-oxoacyl-[acyl-carrier-protein] reductase (n-C14:0) (3OAR140), EC 1.1.1.100
   3-Oxotetradecanoyl-[acyl-carrier protein] + proton + Nicotinamide adenine dinucleotide phosphate - reduced ⇌ (R)-3-Hydroxytetradecanoyl-[acyl-carrier protein] + Nicotinamide adenine dinucleotide phosphate  (cytosol)
   Genes: ECP03022937_RS06165 or ECP03022937_RS23425

118. 3-hydroxyacyl-[acyl-carrier-protein] dehydratase (n-C14:0) (3HAD140), EC 4.2.1.59
   (R)-3-Hydroxytetradecanoyl-[acyl-carrier protein] → Water + trans-Tetradec-2-enoyl-[acyl-carrier protein]  (cytosol)

119. enoyl-[acyl-carrier-protein] reductase (NADH) (n-C14:0) (EAR140x), EC 1.3.1.9
   proton + Nicotinamide adenine dinucleotide - reduced + trans-Tetradec-2-enoyl-[acyl-carrier protein] → Myristoyl-ACP (n-C14:0ACP) + Nicotinamide adenine dinucleotide  (cytosol)
   Genes: ECP03022937_RS07705

120. 3-oxoacyl-[acyl-carrier-protein] synthase (n-C16:0) (3OAS160), EC 2.3.1.41
   proton + Malonyl-[acyl-carrier protein] + Myristoyl-ACP (n-C14:0ACP) → 3-Oxohexadecanoyl-[acyl-carrier protein] + acyl carrier protein + Carbon dioxide  (cytosol)
   Genes: (ECP03022937_RS06175 and ECP03022937_RS06155) or ECP03022937_RS13155

121. 3-oxoacyl-[acyl-carrier-protein] reductase (n-C16:0) (3OAR160), EC 1.1.1.100
   3-Oxohexadecanoyl-[acyl-carrier protein] + proton + Nicotinamide adenine dinucleotide phosphate - reduced ⇌ R-3-hydroxypalmitoyl-[acyl-carrier protein] + Nicotinamide adenine dinucleotide phosphate  (cytosol)
   Genes: ECP03022937_RS06165 or ECP03022937_RS23425

122. 3-hydroxyacyl-[acyl-carrier-protein] dehydratase (n-C16:0) (3HAD160), EC 4.2.1.59
   R-3-hydroxypalmitoyl-[acyl-carrier protein] → Water + trans-Hexadec-2-enoyl-[acyl-carrier protein]  (cytosol)

123. enoyl-[acyl-carrier-protein] reductase (NADH) (n-C16:0) (EAR160x), EC 1.3.1.9
   proton + Nicotinamide adenine dinucleotide - reduced + trans-Hexadec-2-enoyl-[acyl-carrier protein] → Nicotinamide adenine dinucleotide + Palmitoyl-ACP (n-C16:0ACP)  (cytosol)
   Genes: ECP03022937_RS07705

124. 3-oxoacyl-[acyl-carrier-protein] synthase (n-C18:0) (3OAS180), EC 2.3.1.41
   proton + Malonyl-[acyl-carrier protein] + Palmitoyl-ACP (n-C16:0ACP) → 3-Oxooctadecanoyl-[acyl-carrier protein] + acyl carrier protein + Carbon dioxide  (cytosol)
   Genes: ECP03022937_RS06175 and ECP03022937_RS06155

125. 3-oxoacyl-[acyl-carrier-protein] reductase (n-C18:0) (3OAR180), EC 1.1.1.100
   3-Oxooctadecanoyl-[acyl-carrier protein] + proton + Nicotinamide adenine dinucleotide phosphate - reduced ⇌ (R)-3-Hydroxyoctadecanoyl-[acyl-carrier protein] + Nicotinamide adenine dinucleotide phosphate  (cytosol)
   Genes: ECP03022937_RS23425 or ECP03022937_RS06165

126. 3-hydroxyacyl-[acyl-carrier-protein] dehydratase (n-C18:0) (3HAD180), EC 4.2.1.59
   (R)-3-Hydroxyoctadecanoyl-[acyl-carrier protein] → Water + trans-octadec-2-enoyl-[acyl-carrier protein]  (cytosol)

127. enoyl-[acyl-carrier-protein] reductase (NADH) (n-C18:0) (EAR180x), EC 1.3.1.9
   proton + Nicotinamide adenine dinucleotide - reduced + trans-octadec-2-enoyl-[acyl-carrier protein] → Nicotinamide adenine dinucleotide + Octadecanoyl-ACP (n-C18:0ACP)  (cytosol)
   Genes: ECP03022937_RS07705